One subsystem of 1886.0 (lanl/friendlyNets), a genome-scale metabolic model of Streptomyces albidoflavus: 5 reactions and 6 genes.
The model file names no subsystems; reactions are grouped by the subsystem or pathway that their identifiers have in BiGG, VMH, KEGG or MetaCyc, so a group may be only a fragment of its pathway.

1. 3-Hydroxy-L-kynurenine hydrolase, EC 3.7.1.3
   3-Hydroxy-L-kynurenine + H2O => L-Alanine + 3-Hydroxyanthranilate + H+  (cytosol)
   Genes: QXQ25683.1

2. L-Kynurenine hydrolase, EC 3.7.1.3
   L-Kynurenine + H2O <=> L-Alanine + H+ + Anthranilate  (cytosol)
   Genes: QXQ25683.1

3. Indole-3-acetamide amidohydrolase, EC 3.5.1.4
   Indole-3-acetamide + H2O => Indoleacetate + NH3  (cytosol)
   Genes: QXQ28112.1 or QXQ25796.1

4. L-tryptophan:oxygen 2,3-oxidoreductase (decyclizing), EC 1.13.11.11, 1.13.11.52
   O2 + L-Tryptophan => N-Formylkynurenine  (cytosol)
   Genes: QXQ25684.1 or QXQ23247.1 or QXQ24580.1

5. rxn02989
   2-Amino-3-carboxymuconate semialdehyde => H2O + Quinolinate  (cytosol)

Genes: QXQ25683.1, QXQ28112.1, QXQ25796.1, QXQ25684.1, QXQ23247.1, QXQ24580.1

Subsystem: Tryptophan metabolism